One subsystem of Bacteroides_intestinalis (ChildrenGutMicrobialGEMs), a genome-scale metabolic model of Bacteroides intestinalis: 3 reactions.

reaction | equation | compartment | EC | gene rule | PMID
ammonia:ferricytochrome-c oxidoreductase | 2 H2O + NH3 + 6 Cytochrome c3+ <-> 8 H+ + Nitrite + 6 Cytochrome c2+ | cyrosol | 1.7.2.2 | - | -
Ammonia:ferredoxin oxidoreductase | 8 H+ + Nitrite + 6 Reducedferredoxin -> 2 H2O + NH3 + 6 Oxidizedferredoxin | cyrosol | 1.7.7.1 | unknown gene | -
carbamate hydro-lyase | 2 H+ + Carbamate <-> CO2 + NH3 | cyrosol | 3.5.1.110 | unknown gene | -

Subsystem: Nitrogen metabolism